One subsystem of ecoli_k12_genome (kshitijtandon/fisabio-gapseq-workshop), a genome-scale metabolic model of an organism or community that the file does not name: 5 reactions and 20 genes.

reaction | equation | compartment | EC | gene rule | PMID
ATP phosphohydrolase (protein-secreting) | H2O + ATP → Phosphate + H+ + ADP | cytosol | 7.1.2.2, 3.6.3.14 | (NP_414796.2 or NP_415376.4 or NP_415644.1 or NP_416917.1) and (NP_414982.1 or NP_414983.1 or NP_415434.1 or NP_418190.1 or NP_418194.1) and NP_415284.1 and (NP_415286.1 or NP_418181.1) and NP_415406.1 and NP_415407.1 and NP_418187.1 and NP_418188.1 and NP_418189.1 and NP_418191.1 | -
UDP-N-acetyl-D-glucosamine 2-epimerase | H2O + UDP-N-acetylglucosamine → UDP + N-Acetyl-D-mannosamine | cytosol | 5.1.3.14 | YP_026253.1 | -
UDP-N-acetyl-D-glucosamine 2-epimerase | UDP-N-acetylglucosamine ⇌ UDP-N-acetyl-D-mannosamine | cytosol | 5.1.3.14 | YP_026253.1 | -
N-acetyl-D-mannosamine N-acetylmannosaminohydrolase | H2O + UDP-N-acetyl-D-mannosamine → UDP + N-Acetyl-D-mannosamine | cytosol | 5.1.3.14 | YP_026253.1 | -
UDP-N-acetyl-D-glucosamine:undecaprenyl-phosphate N-acetyl-D-glucosamine phosphotransferase | UDP-N-acetylglucosamine + Undecaprenylphosphate ⇌ UMP + Undecaprenyl diphospho N-acetyl-glucosamine | cytosol | 2.7.8.33 | NP_418231.1 | -

Subsystem: poly(glycerol phosphate) wall teichoic acid biosynthesis